Taurine and hypotaurine metabolism in Kluyvera intermedia
Subsystem of 61648.5 (emmamglass/ProbioticsAndWomensHealth), a genome-scale metabolic model of Kluyvera intermedia. It holds 4 reactions and 6 genes.
The model file names no subsystems; reactions are grouped by the subsystem or pathway that their identifiers have in BiGG, VMH, KEGG or MetaCyc, so a group may be only a fragment of its pathway.
Identifiers like kin:AB182_06895 are KEGG genes, often of other species, which seem to stand in for this genome's matching genes.

1. Acetate Kinase (Ec:2.7.2.1) (rxn34299_c), EC 2.7.2.15
   ATP + Acetate <=> ADP + Acetylphosphate  (cytosol)
   Genes: kin:AB182_06895

2. Acetyl-Coa:Phosphate Acetyltransferase (rxn34298_c), EC 2.3.1.8
   Phosphate + Acetyl-CoA <=> CoA + Acetylphosphate  (cytosol)
   Genes: rtg:NCTC13098_06494 or kin:AB182_06890

3. (5-L-Glutamyl)-Peptide:Taurine 5-Glutamyltransferase (rxn06025_c), EC 2.3.2.2
   Taurine + (5-L-Glutamyl)-peptide <=> 5-Glutamyl-taurine + Peptide  (cytosol)
   Genes: bxe:Bxe_B1050 or kin:AB182_27195

4. Taurine:2-oxoglutarate aminotransferase (rxn01233_c), EC 2.6.1.55
   2-Oxoglutarate + Taurine <=> Sulfoacetaldehyde + L-Glutamate  (cytosol)
   Genes: kin:AB182_18390

Genes: kin:AB182_06895, bxe:Bxe_B1050, kin:AB182_27195, rtg:NCTC13098_06494, kin:AB182_06890, kin:AB182_18390